2702.463 (emmamglass/bacterialvaginosis_interactions): Transport
Organism: Gardnerella vaginalis
65 reactions.
The model file names no subsystems; reactions are grouped by the subsystem or pathway that their identifiers have in BiGG, VMH, KEGG or MetaCyc, so a group may be only a fragment of its pathway.

1. Sulfite Reductase (methylmenaquinone) (rxn13746_c)
   Sulfite [extracellular] + 3 methymenaquinol 7 [extracellular] ⇌ 3 methylmenaquinone 7 [cytosol] + 3 H2O [cytosol] + H2S [cytosol]

2. Fe (III) Reductase (methylmenaquinone 7: 2H per 2 e-) (rxn13703_c)
   2 fe3 [extracellular] + methymenaquinol 7 [extracellular] ⇌ 2 Fe2+ [cytosol] + 2 H+ [cytosol] + methylmenaquinone 7 [cytosol]

3. Tetrathionate Reductase (rxn13752_c)
   Tetrathionate [extracellular] + methymenaquinol 7 [extracellular] ⇌ 2 H2S2O3 [cytosol] + methylmenaquinone 7 [cytosol]

4. Trithionate Reductase (rxn30532_c)
   Trithionate [extracellular] + Ubiquinol-8 [extracellular] ⇌ Sulfite [cytosol] + H2S2O3 [cytosol] + Ubiquinone-8 [cytosol]

5. Co(III) Reductase: S. oneidensis (rxn13679_c)
   2 Co3+ [extracellular] + methymenaquinol 7 [extracellular] ⇌ 2 H+ [cytosol] + 2 Co2+ [cytosol] + methylmenaquinone 7 [cytosol]

6. cobalt (Co+2) transport out via proton antiport (periplasm) (rxn08240_c)
   H+ [extracellular] + Co2+ [extracellular] ⇌ H+ [cytosol] + Co2+ [cytosol]

7. - (rxn32282_c)
   Malonyl-CoA [extracellular] ⇌ Malonyl-CoA [cytosol]

8. UDP-N-acetyl-D-glucosamine transport via diffusion (extracellular to periplasm) (rxn09342_c)
   UDP-N-acetylglucosamine [extracellular] ⇌ UDP-N-acetylglucosamine [cytosol]

9. Mitochondrial thiamine pyrophosphate carrier 1 (rxn13096_c)
   TPP [extracellular] ⇌ TPP [cytosol]

10. magnesium (Mg+2) transport in/out via proton antiport (periplasm) (rxn08921_c)
   2 H+ [extracellular] + Mg [extracellular] ⇌ 2 H+ [cytosol] + Mg [cytosol]

11. malate/oxaloacetate shuttle (rxn09836_c)
   Oxaloacetate [extracellular] + L-Malate [extracellular] ⇌ Oxaloacetate [cytosol] + L-Malate [cytosol]

12. Dicarboxylate/tricarboxylate carrier (oaa:cit) (rxn34518_c)
   Oxaloacetate [extracellular] + Citrate [extracellular] ⇌ Oxaloacetate [cytosol] + Citrate [cytosol]

13. JM_Cre_733 (rxn34088_c)
   Oxaloacetate [extracellular] + H+ [extracellular] + Citrate [extracellular] ⇌ Oxaloacetate [cytosol] + H+ [cytosol] + Citrate [cytosol]

14. manganese transport in via proton symport (rxn05618_c), EC 2.A.55.-.-
   Mn2+ [extracellular] + H+ [extracellular] ⇌ Mn2+ [cytosol] + H+ [cytosol]

15. transport of so42- [extraorganism-cytosol](secondary symport) (rxn12369_c)
   Sulfate [extracellular] + H+ [extracellular] ⇌ Sulfate [cytosol] + H+ [cytosol]

16. sulfate transport via sodium symport (rxn12811_c)
   Sulfate [extracellular] + 2 Na+ [extracellular] ⇌ 2 Na+ [cytosol] + Sulfate [cytosol]

17. L-Aspartate Oxidase (rxn13664_c)
   H2O [extracellular] + Sulfite [extracellular] + 2 Cytochrome c3+ [extracellular] ⇌ Sulfate [cytosol] + 3 H+ [cytosol] + 2 Cytochrome c2+ [cytosol]

18. ubiquinol---cytochrome-c reductase (rxn12750_c), EC 1.10.2.2
   2 Cytochrome c3+ [extracellular] + Ubiquinol-8 [extracellular] ⇌ Ubiquinone-8 [cytosol] + 2 H+ [cytosol] + 2 Cytochrome c2+ [cytosol]

19. L-Prolinylglycine transport via diffusion (extracellular to periplasm) (rxn09190_c)
   L-Prolinylglycine [extracellular] ⇌ L-Prolinylglycine [cytosol]

20. Acyl-[acyl-carrier-protein] transporter, mitochondrial (rxn13152_c)
   Acetyl-ACP [extracellular] ⇌ Acetyl-ACP [cytosol]

21. glycerophoglycerol transport via diffusion (extracellular to periplasm) (rxn08562_c)
   Glycerophosphoglycerol [extracellular] ⇌ Glycerophosphoglycerol [cytosol]

22. fatty acid peroxisomal transport via ABC system (rxn09851_c)
   Tetradecenoyl-CoA [extracellular] + H2O [extracellular] + ATP [cytosol] ⇌ Tetradecenoyl-CoA [cytosol] + ADP [cytosol] + Phosphate [cytosol] + H+ [cytosol]

23. Dipeptide transport (met-ala) (rxn30281_c)
   L-met-L-ala [extracellular] ⇌ L-met-L-ala [cytosol]

24. sphinganine 1-phosphate transport (rxn32535_c)
   Sphinganine 1-phosphate [extracellular] ⇌ Sphinganine 1-phosphate [cytosol]

25. TRANS-RXN0-479.cp (rxn29219_c)
   Selenite [extracellular] + H2O [extracellular] + ATP [cytosol] ⇌ ADP [cytosol] + Phosphate [cytosol] + H+ [cytosol] + Selenite [cytosol]

26. dAMP transport via diffusion (extracellular to periplasm) (rxn08303_c)
   dAMP [extracellular] ⇌ dAMP [cytosol]

27. TRANS-RXN0-480.cp (rxn29220_c)
   Selenocysteine [extracellular] ⇌ Selenocysteine [cytosol]

28. 5-Methyltetrahydrofolate mitochondrial transport via diffusion (rxn09789_c)
   5-Methyltetrahydrofolate [extracellular] ⇌ 5-Methyltetrahydrofolate [cytosol]

29. Dipeptide transport (ala-gln) (rxn30269_c)
   L-ala-L-gln [extracellular] ⇌ L-ala-L-gln [cytosol]

30. D-alanyl-D-alanine (DalaDala) transport via diffusion (extracellular to periplasm) (rxn08099_c)
   Ala-Ala [extracellular] ⇌ Ala-Ala [cytosol]

31. Trans-Rxnavi-26433.Ce.Brachyexp.Cpd-8065_Cpd-8065 (rxn29425_c)
   Verbascose [extracellular] ⇌ Verbascose [cytosol]

32. 3-Methyl-2-oxopentanoate transport, diffusion, mitochondrial (rxn09798_c)
   3MOP [extracellular] ⇌ 3MOP [cytosol]

33. Transport of dethiobiotin, mitochondrial (rxn13121_c)
   Dethiobiotin [extracellular] ⇌ Dethiobiotin [cytosol]

34. LalaDgluMdapDala (pentapeptide) transport via diffusion (extracellular to periplasm) (rxn08009_c)
   L-alanine-D-glutamate-meso-2,6-diaminoheptanedioate-D-alanine [extracellular] ⇌ L-alanine-D-glutamate-meso-2,6-diaminoheptanedioate-D-alanine [cytosol]

35. rxn11316 (rxn11316_c)
   3-Methyl-2-oxobutanoate [extracellular] ⇌ 3-Methyl-2-oxobutanoate [cytosol]

36. Intracellular_FADH2_transport (rxn32642_c)
   FADH2 [extracellular] ⇌ FADH2 [cytosol]

37. Fructoselysine transport via proton symport (periplasm) (rxn08533_c)
   fructoselysine [extracellular] + H+ [extracellular] ⇌ fructoselysine [cytosol] + H+ [cytosol]

38. Chloride/Proton Antiport (rxn08233_c)
   2 Cl- [extracellular] + H+ [extracellular] ⇌ H+ [cytosol] + 2 Cl- [cytosol]

39. Dipeptide transport (ala-his) (rxn30265_c)
   L-ala-L-his [extracellular] ⇌ L-ala-L-his [cytosol]

40. Quinolinate reversible mitochondrial transport (rxn09716_c)
   Quinolinate [extracellular] ⇌ Quinolinate [cytosol]

41. farnesyl diphosphate transport (mitochondrial) (rxn13290_c)
   Farnesyldiphosphate [extracellular] ⇌ Farnesyldiphosphate [cytosol]

42. all-trans-Octaprenyl diphosphate (rxn33646_c)
   Farnesylfarnesylgeraniol [extracellular] ⇌ Farnesylfarnesylgeraniol [cytosol]

43. calcium / sodium antiporter (1:1) (rxn08188_c)
   Ca2+ [extracellular] + Na+ [extracellular] ⇌ Ca2+ [cytosol] + Na+ [cytosol]

44. Acyl-[acyl-carrier-protein] transporter (rxn32377_c)
   hexadecanoyl-acp [extracellular] ⇌ hexadecanoyl-acp [cytosol]

45. fatty acid peroxisomal transport (rxn09842_c)
   tetracosanoate [extracellular] ⇌ tetracosanoate [cytosol]

46. Dipeptide transport (ala-leu) (rxn30267_c)
   L-ala-L-leu [extracellular] ⇌ L-ala-L-leu [cytosol]

47. sodium independent glutamine/arginine exchange (rxn27379_c)
   L-Arginine [extracellular] + L-Glutamine [extracellular] ⇌ L-Arginine [cytosol] + L-Glutamine [cytosol]

48. Cotransport of L-phenylalanine and H+ (rxn40745_c)
   2 L-Phenylalanine [extracellular] + 2 H+ [extracellular] ⇌ 2 L-Phenylalanine [cytosol] + 2 H+ [cytosol]

49. Trans-Rxnbwi-115362.Ce.Maizeexp.Asn_Asn (rxn05220_c)
   L-Asparagine [extracellular] ⇌ L-Asparagine [cytosol]

50. L-Lysine Transport Out Via Proton Antiport Reversible (rxn05305_c)
   L-Lysine [extracellular] + H+ [extracellular] ⇌ L-Lysine [cytosol] + H+ [cytosol]

51. Cotransport of L-alanine and H+ (rxn47859_c)
   2 L-Alanine [extracellular] + 2 H+ [extracellular] ⇌ 2 L-Alanine [cytosol] + 2 H+ [cytosol]

52. L-Valine Transport In Via Sodium Symport (rxn05242_c)
   L-Valine [extracellular] + Na+ [extracellular] ⇌ L-Valine [cytosol] + Na+ [cytosol]

53. Cotransport of L-glycine and H+ (rxn42058_c)
   2 Glycine [extracellular] + 2 H+ [extracellular] ⇌ 2 Glycine [cytosol] + 2 H+ [cytosol]

54. Cotransport of L-histidine and H+ (rxn44825_c)
   2 H+ [extracellular] + 2 L-Histidine [extracellular] ⇌ 2 H+ [cytosol] + 2 L-Histidine [cytosol]

55. Nonpolar-Amino-Acid-Transporting Atpase (rxn18585_c), EC 3.6.3.22
   H2O [extracellular] + ATP [cytosol] + L-Tryptophan [extracellular] → ADP [cytosol] + Phosphate [cytosol] + L-Tryptophan [cytosol] + H+ [cytosol]

56. Nonpolar-Amino-Acid-Transporting Atpase (rxn05179_c), EC 3.6.3.22
   L-Isoleucine [extracellular] + H2O [extracellular] + ATP [cytosol] → ADP [cytosol] + Phosphate [cytosol] + H+ [cytosol] + L-Isoleucine [cytosol]

57. Aspartate-glutamate transporter (rxn13231_c)
   L-Glutamate [extracellular] + L-Aspartate [extracellular] ⇌ L-Glutamate [cytosol] + L-Aspartate [cytosol]

58. - (rxn32502_c)
   L-Glutamate [extracellular] + L-Proline [extracellular] ⇌ L-Glutamate [cytosol] + L-Proline [cytosol]

59. Cotransport of L-cysteine and H+ (rxn47074_c)
   2 H+ [extracellular] + 2 L-Cysteine [extracellular] ⇌ 2 H+ [cytosol] + 2 L-Cysteine [cytosol]

60. Cotransport of L-leucine and H+ (rxn46214_c)
   2 H+ [extracellular] + 2 L-Leucine [extracellular] ⇌ 2 H+ [cytosol] + 2 L-Leucine [cytosol]

61. ATP phosphohydrolase (polar-amino-acid-importing) (rxn18579_c), EC 3.6.3.21
   H2O [extracellular] + ATP [cytosol] + L-Tyrosine [extracellular] → ADP [cytosol] + Phosphate [cytosol] + H+ [cytosol] + L-Tyrosine [cytosol]

62. Cotransport of L-serine and H+ (rxn42988_c)
   2 L-Serine [extracellular] + 2 H+ [extracellular] ⇌ 2 L-Serine [cytosol] + 2 H+ [cytosol]

63. glucose transport via diffusion (extracellular to periplasm) (rxn08617_c)
   D-Glucose [extracellular] ⇌ D-Glucose [cytosol]

64. Trans-Rxnbwi-115637.Ce.Maizeexp.Thr_Thr (rxn05300_c)
   H+ [extracellular] + L-Threonine [extracellular] ⇌ H+ [cytosol] + L-Threonine [cytosol]

65. Cotransport of L-methionine and H+ (rxn47471_c)
   2 L-Methionine [extracellular] + 2 H+ [extracellular] ⇌ 2 L-Methionine [cytosol] + 2 H+ [cytosol]